GLU transport in Acinetobacter baumannii strain 980514.3
Subsystem of iCN718 strain model 980514.3, a genome-scale metabolic model of Acinetobacter baumannii strain 980514.3. It holds 3 reactions and 6 genes.

1. L-glutamate transport via ABC system, EC 3.6.3.21
   ATP C10H12N5O13P3 [cytosol] + L-Glutamate [extracellular space] + H2O [cytosol] -> ADP C10H12N5O10P2 [cytosol] + L-Glutamate [cytosol] + H+ [cytosol] + Phosphate [cytosol]
   Genes: artP [ABAYE2158] and ABAYE2160 and ABAYE2161 and ABAYE2159

2. Intracellular transport
   L-Glutamate [cytosol] -> L-Glutamate [endoplasmic reticulum]

3. Na+/glutamate symport
   L-Glutamate [extracellular space] + Sodium [extracellular space] -> L-Glutamate [cytosol] + Sodium [cytosol]
   Genes: ABAYE1309 or ABAYE2187

Genes: artP, ABAYE2160, ABAYE2161, ABAYE2159, ABAYE1309, ABAYE2187